# Flagellar assembly - Campylobacter lari CCUG 22395
KEGG pathway clq02040
Organism: Campylobacter lari CCUG 22395 (Prokaryotes > Bacteria > Campylobacterota > Campylobacter)
Projected from a reference pathway through KEGG orthologs, so not all of it need apply to this organism.
Class: Cellular Processes > Cell motility

Genes
* fliE (UPTC4110_1045): flagellar proximal rod protein [K02408]
* fliF (UPTC4110_1331): flagellar MS-ring protein [K02409]
* fliG (UPTC4110_1330): flagellar motor switch protein [K02410]
* fliH (UPTC4110_1329): flagellar export apparatus, flagellar assembly protein FliH [K02411]
* fliI (UPTC4110_1454): flagellar export apparatus, flagellum-specific ATP synthase FliI [K02412; EC 7.4.2.8]
* fliK (UPTC4110_1492): flagellar hook-length control protein [K02414]
* fliL (UPTC4110_0277): flagellar basal body-associated protein [K02415]
* fliM (UPTC4110_0237): flagellar motor switch protein [K02416]
* fliN (UPTC4110_0172): flagellar motor switch protein [K02417]
* fliY (UPTC4110_0238): flagellar motor switch protein [K02417]
* fliP (UPTC4110_0959): flagellar export apparatus, flagellar biosynthetic protein FliP [K02419]
* fliQ (UPTC4110_0155): flagellar export apparatus, flagellar basal body protein FliQ [K02420]
* fliR (UPTC4110_1072): flagellar export apparatus, flagellar biosynthetic protein FliR [K02421]
* flhA (UPTC4110_0918): flagellar export apparatus, flagellar biosynthetic protein FlhA [K02400]
* flhB (UPTC4110_1306): flagellar export apparatus, flagellar biosynthetic protein FlhB [K02401]
* flgA (UPTC4110_0761): flagellar basal body P-ring biosynthesis protein [K02386]
* flgB (UPTC4110_1043): flagellar proximal rod protein [K02387]
* flgC (UPTC4110_1044): flagellar proximal rod protein [K02388]
* flgD (UPTC4110_1493): flagellar hook assembly protein [K02389]
* flgE2 (UPTC4110_0107): flagellar hook protein, epsilonproteobacterial variant [K02390]
* flgE (UPTC4110_1494): flagellar hook protein [K02390]
* flgG2 (UPTC4110_0998): flagellar basal body rod protein [K02391]
* flgG (UPTC4110_0997): flagellar basal body rod protein [K02392]
* flgH (UPTC4110_0649): flagellar L-ring protein [K02393]
* flgI (UPTC4110_0395): flagellar P-ring protein [K02394]
* UPTC4110_0394: hypothetical protein, possible flagellar protein FlgJ [K02395]
* flgK (UPTC4110_0391): flagellar hook-associated protein [K02396]
* flgL (UPTC4110_0841): flagellar hook-associated protein [K02397]
* flgP (UPTC4110_1124): LPP20 family lipoprotein [K09860]
* flgQ (UPTC4110_1123): flagellar-associated protein FlgQ [K24346]
* flaA (UPTC4110_0162): flagellin [K02406]
* flaB (UPTC4110_0163): flagellin [K02406]
* flaC (UPTC4110_0575): flagellar secreted protein [K02406]
* fliD (UPTC4110_0784): flagellar filament cap protein [K02407]
* fliS (UPTC4110_0783): flagellar protein FliS [K02422]
* motA (UPTC4110_1316): flagellar motor protein [K02556]
* motB (UPTC4110_1315): flagellar motor protein [K02557]
* rpoD (UPTC4110_0999): RNA polymerase sigma70 factor [K03086]
* rpoN (UPTC4110_0770): RNA polymerase sigma54 factor [K03092]
* fliA (UPTC4110_0236): RNA polymerase sigma28 factor [K02405]
